Exchange and demand reactions in Achromobacter xylosoxidans
Subsystem of Achromobacter xylosoxidans GCA_001957045.1 (cristalzucsd/Achromobacter_xylosoxidans), a genome-scale metabolic model of Achromobacter xylosoxidans. It holds 356 reactions.

Boundary reactions, extracellular, both ways: Phosphate; CO2; Iron (Fe3+); H+; Manganese; Succinate; Fe2+; Zinc; Magnesium; Calcium; Nickel; Copper; Selenate; Co2+; H2O; Molybdate; Sulfate; Ammonium; Potassium; Sodium; Chloride; O2; Tungstate; Selenite.

Boundary reactions, extracellular, leaves the system: L-Methionine; L-Methionine Sulfoxide; N-Acetyl-D-glucosamine; Cellobiose; L-Carnitine; Hypoxanthine; L-Isoleucine; Choline; L-Lactate; L-Leucine; D-Gluconate; Nitrate; Ornithine; L-Glutamine; L-Proline; Glycerol; D-Mannose; Adenine; 4-Aminobutanoate; Acetate; 2-Oxoglutarate; L-Alanine; L-Arginine; L-Aspartate; Pyruvate; Thymidine; D-Ribose; L-Tyrosine; Cytidine; Deoxycytidine; Fumarate; D-Sorbitol; L-Glutamate; Guanine; Biotin; Putrescine; Spermidine; Thymine; Xanthosine; D-Glucose; Allantoin; Uracil; L-Valine; Xanthine; Deoxyguanosine; L-Arabinose; D-Fructose; D-Galactose; D-Xylose; Deoxyuridine; Formate; Glycine; Hydrogen; L-Lysine; L-Serine; Thiamin; L-Tryptophan; Deoxyinosine; FMN; Oxidized glutathione; Trimethylamine N-oxide; Acetaldehyde; Melibiose; Sucrose; Trehalose; Hexadecenoate (n-C16:1); D-Lactate; Tetradecenoate (n-C14:1); Hydrogen sulfide; Reduced glutathione; Meso-2,6-Diaminoheptanedioate; N-Acetylneuraminate; AMP; Dihydroxyacetone; L-Fucose; D-Methionine; L-tartrate; Taurine; Maltopentaose; D-Glyceraldehyde; D-Glucuronate; NMN; Urea; D-Fructose 6-phosphate; L-Rhamnose; Tetradecanoate (n-C14:0); Glycolate; D-Glucose 6-phosphate; 2-Dehydro-3-deoxy-D-gluconate; S-Methyl-L-methionine; D-Galactarate; L-Idonate; Indole; 3-hydroxycinnamic acid; Acetoacetate; N-Acetyl-D-mannosamine; D-Galacturonate; Adenosine; Inosine; Glycerol 3-phosphate; Butyrate (n-C4:0); Lactose; Octadecanoate (n-C18:0); Cob(I)alamin; Nicotinate; Deoxyadenosine; D-Serine; D-Glucosamine 6-phosphate; 1,5-Diaminopentane; Octadecenoate (n-C18:1); Cyanate; D-Galactonate; Glycine betaine; Sulfite; L-Ascorbate; Beta-Alanine; Agmatine; Myo-Inositol hexakisphosphate; Phosphonate; Hexanoate (n-C6:0); L-Lyxose; N-Acetylmuramate; Decanoate (n-C10:0); D-Allose; Octanoate (n-C8:0); Gamma-butyrobetaine; L-Xylulose; GDP; GTP; Trimethylamine; D-Fructuronate; Maltotriose; Cobinamide; Aerobactin; Coprogen; Methane; Adenosylcobalamin; Propionate (n-C3:0); Nitric oxide; Flavin adenine dinucleotide oxidized; Methanol; Fe(III)dicitrate; Fe(III)hydroxamate; Ferrichrome; Fe-enterobactin; Generic ferrioxamine-Fe-III; 3 AMP; Guanosine 3 phosphate; 3 UMP; (R)-Glycerate.

Boundary reactions, extracellular, leaves the system: (enterobacterial common antigen)x4 core oligosaccharide lipid A; D-Malate; Mercury charged 2; Protoheme; Methanesulfonate; 2',3'-Cyclic AMP; 2',3'-Cyclic GMP; 2',3'-Cyclic UMP; Sulfoacetate; Butanesulfonate; Ethanesulfonate; Tyramine; IMP; Fe(III)hydoxamate, unloaded; 2,3-diaminopropionate; Cadmium; Enterochelin; Ferrichrome minus Fe(III); Cys Gly; N,N'-diacetylchitobiose; GMP; Hydrogen peroxide; UMP; Pyridoxamine; Fructoselysine; Phosphoethanolamine KDO(2)-lipid (A); Hepta-acylated core oligosaccharide lipid A (E. coli); Ethanolamine; Hexadecanoate (n-C16:0); D-Glucarate; D-Alanine; D-Mannitol; Maltose; (R)-Pantothenate; L-Asparagine; Citrate; L-Malate; D-Glucosamine; Myo-Inositol; L-Phenylalanine; L-Threonine; Uridine; Dodecanoate (n-C12:0); Alpha-D-Ribose 5-phosphate; Glycerol 2-phosphate; Hepta-acylated KDO(2)-lipid (A); CMP; Maltohexaose; Cytosine; Ethanol; Sn-Glycero-3-phosphoethanolamine; Phenylacetaldehyde; L-Histidine; Dimethyl sulfoxide; (S)-Propane-1,2-diol; Phenylpropanoate; N-Acetyl-D-glucosamine 1-phosphate; Galactitol; D-Glucuronate 1-phosphate; L-Threonine O-3-phosphate; Formaldehyde; Pyridoxine; N-Acetyl-D-galactosamine; Sulfur dioxide; Dimethyl sulfide; N-Acetyl-D-galactosamine 1-phosphate; Hydrogen cyanide; Phosphotyrosine; UDP-N-acetyl-D-glucosamine; UDP-N-acetyl-D-galactosamine; UDPglucose; UDPgalactose; UDP-D-glucuronate; 1,4-alpha-D-glucan; O-Phospho-L-serine; Xanthosine 5'-phosphate; DAMP; DIMP C10H12N4O7P; Isethionic acid; Arsenite; Thiocyanate; Ferric 2,3-dihydroxybenzoylserine; Ferroxamine minus Fe(3); Sn-Glycero-3-phosphocholine; Glycerophosphoglycerol; Sn-Glycero-3-phospho-1-inositol; Glycerophosphoserine; Phenethylamine; 3,4-Dihydroxyphenylacetaldehyde; L-Cysteine; Guanosine; Orotate; 2(alpha-D-Mannosyl)-D-glycerate; L-methionine-R-sulfoxide; DGMP; 4-Hydroxyphenylacetaldehyde; 3-(3-hydroxy-phenyl)propionate; D-Mannose 6-phosphate; Thiosulfate; Nitrous oxide; Maltotetraose; D-Alanyl-D-alanine; DTMP; Lipoate; Pyridoxal; D-Glucose 1-phosphate; L-Prolinylglycine; Beta D-Galactose; DUMP; (R)-Propane-1,2-diol; Superoxide anion; Alpha-D-Galactose 1-phosphate; DCMP; 2',3'-Cyclic CMP; 3 CMP; Urate; Shikimate; Coprogen unloaded (no Fe(III)); Silver; D-Cysteine; O-Acetyl-L-serine; Cu+; Aerobactin minus Fe3; Dopamine; D-tartrate; L-Galactonate; L-Homoserine; D-Carnitine; L-alanine-D-glutamate-meso-2,6-diaminoheptanedioate-D-alanine; 5-Dehydro-D-gluconate; L-alanine-D-glutamate-meso-2,6-diaminoheptanedioate; Psicoselysine; N-Acetyl-D-glucosamine(anhydrous)N-Acetylmuramic acid; Propanal; L-alanine-D-glutamate; 5-Methylthio-D-ribose; L-alanine-L-glutamate; Tetracycline; Minocycline; Arbutin; D-Xylonate; (2R,4S)-2-methyl-2,3,3,4-tetrahydroxytetrahydrofuran; Doxorubicin; 2,3-Dihydroxypropane-1-sulfonate; Cesium ion; Fusidic acid; Methylphosphonic acid; Chloramphenicol; Novobiocin; 2 Deoxy D glucose.

Boundary reactions, extracellular, leaves the system: Sulphoquinovose; 4-aminobenzoyl-glutamate; Rifampin; 1-O-methyl-Beta-D-glucuronate; Quinate; 3-Hydroxypropanoate; 2-Oxobutanoate; Glyoxylate; Glycogen; Gamma-glutamyl-gamma aminobutyric acid; 4-Hydroxybenzoate; Oxalate; N-Acetyl-L-glutamate; D-Glutamate; L-Citrulline; Hydroxylamine; Gly asp L; Gly glu L; L alanylglycine; Gly pro L; Ala L asp L; Ala Gln; Ala L glu L; Ala His; Ala Leu; Ala L Thr L; Gly asn L; Gly Gln; Gly Met; Met L ala L.

Boundary reactions, cytoplasm, leaves the system: Uracil.

Boundary reactions, extracellular, closed by default: Nitrite.